# Cardiolipin Biosynthesis CL(i-14:0/16:0/16:0/22:0) (SMP0315586)

Organism: Mus musculus
Category: Metabolite Pathway / Metabolic

## Description
Cardiolipin (CL) is an important component of the inner mitochondrial membrane where it constitutes about 20% of the total lipid composition. It is essential for the optimal function of numerous enzymes that are involved in mitochondrial energy metabolism (Wikipedia). Cardiolipin biosynthesis occurs mainly in the mitochondria, but there also exists an alternative synthesis route for CDP-diacylglycerol that takes place in the endoplasmic reticulum. This second route may supplement this pathway. All membrane-localized enzymes are coloured dark green in the image. First, dihydroxyacetone phosphate (or glycerone phosphate) from glycolysis is used by the cytosolic enzyme glycerol-3-phosphate dehydrogenase [NAD(+)] to synthesize sn-glycerol 3-phosphate. Second, the mitochondrial outer membrane enzyme glycerol-3-phosphate acyltransferase esterifies an acyl-group to the sn-1 position of sn-glycerol 3-phosphate to form 1-acyl-sn-glycerol 3-phosphate (lysophosphatidic acid or LPA). Third, the enzyme 1-acyl-sn-glycerol-3-phosphate acyltransferase converts LPA into phosphatidic acid (PA or 1,2-diacyl-sn-glycerol 3-phosphate) by esterifying an acyl-group to the sn-2 position of the glycerol backbone. PA is then transferred to the inner mitochondrial membrane to continue cardiolipin synthesis. Fourth, magnesium-dependent phosphatidate cytidylyltransferase catalyzes the conversion of PA into CDP-diacylglycerol. Fifth, CDP-diacylglycerol--glycerol-3-phosphate 3-phosphatidyltransferase synthesizes phosphatidylglycerophosphate (PGP). Sixth, phosphatidylglycerophosphatase and protein-tyrosine phosphatase dephosphorylates PGP to form phosphatidylglycerol (PG). Last, cardiolipin synthase catalyzes the synthesis of cardiolipin by transferring a phosphatidyl group from a second CDP-diacylglycerol to PG. It requires a divalent metal cation cofactor.

## References
PMID 3027100, PMID 3755721, PMID 3015943, PMID 1721057, PMID 16682971, PMID 16141072